One subsystem of AGORA2 Escherichia coli TW10509, a genome-scale metabolic model of Escherichia coli TW10509, version 2.01: 3 reactions and 2 genes.

reaction | equation | compartment | EC | gene rule | PMID
6, 7-Dihydropteridine Reductase | 6,7-dihydrobiopterin + H+ + NADH -> NAD+ + 5,6,7,8-tetrahydrobiopterin | cytosol | 1.5.1.34 | ERFG_RS10420 | -
GTP Cyclohydrolase I | GTP + H2O -> 7,8-dihydroneopterin 3-triphosphate(4-) + Formate + H+ | cytosol | 3.5.4.16 | 656449.3.1243_1.peg | -
NADPH:6, 7-Dihydropteridine Oxidoreductase Ec:1.5.1.34 | 6,7-dihydrobiopterin + H+ + NADPH -> NADP+ + 5,6,7,8-tetrahydrobiopterin | cytosol | - | ERFG_RS10420 | -

Subsystem: Tetrahydrobiopterin metabolism